A KEGG organism pathway
Organism: Streptomyces reticuli (Prokaryotes > Bacteria > Actinomycetota > Streptomyces) (part 2 of 10)
Genes are placed on KEGG's reference pathway by orthology. The organism may not use every step.

Reaction sequence 9:
4. Adenosyl cobinamide <=> Adenosyl cobinamide phosphate. Adenosyl cobinamide + ATP <=> Adenosyl cobinamide phosphate + ADP (R05221, EC 2.7.1.156). Catalysed by adenosylcobinamide kinase / adenosylcobinamide-phosphate guanylyltransferase: cobU_1 (TUE45_02700). Alternatively: Adenosyl cobinamide + GTP <=> Adenosyl cobinamide phosphate + GDP (R06558, EC 2.7.1.156). Catalysed by adenosylcobinamide kinase / adenosylcobinamide-phosphate guanylyltransferase: cobU_1.
* Alternative to steps 3-4: Adenosyl cobyrinate hexaamide <=> Adenosyl cobinamide phosphate. Adenosyl cobyrinate hexaamide + D-1-Aminopropan-2-ol O-phosphate + ATP <=> Adenosyl cobinamide phosphate + ADP + Orthophosphate (R06529, EC 6.3.1.10). Catalysed by adenosylcobinamide-phosphate synthase: TUE45_02325.
5. Adenosyl cobinamide phosphate <=> Adenosine-GDP-cobinamide. Adenosyl cobinamide phosphate + GTP <=> Adenosine-GDP-cobinamide + Diphosphate (R05222, EC 2.7.7.62). Catalysed by adenosylcobinamide kinase / adenosylcobinamide-phosphate guanylyltransferase: cobU_1.
6. New starting compound: Dimethylbenzimidazole <=> N1-(5-Phospho-alpha-D-ribosyl)-5,6-dimethylbenzimidazole. Nicotinate D-ribonucleotide + Dimethylbenzimidazole <=> Nicotinate + N1-(5-Phospho-alpha-D-ribosyl)-5,6-dimethylbenzimidazole + H+ (R04148, EC 2.4.2.21). Catalysed by nicotinate-nucleotide--dimethylbenzimidazole phosphoribosyltransferase: cobT (TUE45_01972), cobU_2 (TUE45_02702).
7. N1-(5-Phospho-alpha-D-ribosyl)-5,6-dimethylbenzimidazole <=> alpha-Ribazole. N1-(5-Phospho-alpha-D-ribosyl)-5,6-dimethylbenzimidazole + H2O <=> alpha-Ribazole + Orthophosphate (R04594, EC 3.1.3.73). Catalysed by ribonuclease H / adenosylcobalamin/alpha-ribazole phosphatase: pspA_3 (TUE45_02887).
8. Adenosine-GDP-cobinamide + alpha-Ribazole <=> Cobamide coenzyme. Cobamide coenzyme + GMP <=> Adenosine-GDP-cobinamide + alpha-Ribazole (R05223, EC 2.7.8.26). Catalysed by adenosylcobinamide-GDP ribazoletransferase: cobS (TUE45_02706).

Reaction sequence 10:
1. Oxaloacetate <=> Phosphoenolpyruvate. GTP + Oxaloacetate <=> GDP + Phosphoenolpyruvate + CO2 (R00431, EC 4.1.1.32). Catalysed by phosphoenolpyruvate carboxykinase (GTP): pckG (TUE45_05511). Alternatively: ITP + Oxaloacetate <=> IDP + Phosphoenolpyruvate + CO2 (R00726, EC 4.1.1.32). Catalysed by phosphoenolpyruvate carboxykinase (GTP): pckG.
2. Phosphoenolpyruvate <=> 2-Phospho-D-glycerate. Reaction R00658 (eno), as in step 9 of reaction sequence 6.
3. 2-Phospho-D-glycerate <=> 3-Phospho-D-glycerate. Reaction R01518 (gpmA_2, pspB), as in step 8 of reaction sequence 6.
4. 3-Phospho-D-glycerate <=> 3-Phospho-D-glyceroyl phosphate. Reaction R01512 (pgk), as in step 7 of reaction sequence 6.
5. 3-Phospho-D-glyceroyl phosphate <=> D-Glyceraldehyde 3-phosphate. Reaction R01061 (gap1, gap, gap2), as in step 6 of reaction sequence 6.
6. D-Glyceraldehyde 3-phosphate <=> Glycerone phosphate. Reaction R01015 (tpiA), as in step 5 of reaction sequence 6.
7. Glycerone phosphate + D-Glyceraldehyde 3-phosphate <=> D-Fructose 1,6-bisphosphate. Reaction R01068 (kbaY, fba, lsrF), as in step 4 of reaction sequence 6.
8. D-Fructose 1,6-bisphosphate <=> D-Fructose 6-phosphate. D-Fructose 1,6-bisphosphate + H2O <=> D-Fructose 6-phosphate + Orthophosphate (R00762, EC 3.1.3.11). Catalysed by fructose-1,6-bisphosphatase II: glpX (TUE45_05567).

Reaction sequence 11:
1. D-Glyceraldehyde 3-phosphate + Pyruvate <=> 1-Deoxy-D-xylulose 5-phosphate. Pyruvate + D-Glyceraldehyde 3-phosphate <=> 1-Deoxy-D-xylulose 5-phosphate + CO2 (R05636, EC 2.2.1.7). Catalysed by 1-deoxy-D-xylulose-5-phosphate synthase: dxs_1 (TUE45_06627), dxs_2 (TUE45_07308).
2. 1-Deoxy-D-xylulose 5-phosphate <=> 2-C-Methyl-D-erythritol 4-phosphate. 2-C-Methyl-D-erythritol 4-phosphate + NADP+ <=> 1-Deoxy-D-xylulose 5-phosphate + NADPH + H+ (R05688, EC 1.1.1.267). Catalysed by 1-deoxy-D-xylulose-5-phosphate reductoisomerase: dxr (TUE45_06194).
3. 2-C-Methyl-D-erythritol 4-phosphate <=> 4-(Cytidine 5'-diphospho)-2-C-methyl-D-erythritol. 2-C-Methyl-D-erythritol 4-phosphate + CTP <=> 4-(Cytidine 5'-diphospho)-2-C-methyl-D-erythritol + Diphosphate (R05633, EC 2.7.7.60). Catalysed by 2-C-methyl-D-erythritol 4-phosphate cytidylyltransferase: ispD (TUE45_04144).
4. 4-(Cytidine 5'-diphospho)-2-C-methyl-D-erythritol <=> 2-Phospho-4-(cytidine 5'-diphospho)-2-C-methyl-D-erythritol. 4-(Cytidine 5'-diphospho)-2-C-methyl-D-erythritol + ATP <=> 2-Phospho-4-(cytidine 5'-diphospho)-2-C-methyl-D-erythritol + ADP (R05634, EC 2.7.1.148). Catalysed by 4-diphosphocytidyl-2-C-methyl-D-erythritol kinase: ispE (TUE45_04510).
5. 2-Phospho-4-(cytidine 5'-diphospho)-2-C-methyl-D-erythritol <=> 2-C-Methyl-D-erythritol 2,4-cyclodiphosphate. 2-Phospho-4-(cytidine 5'-diphospho)-2-C-methyl-D-erythritol <=> 2-C-Methyl-D-erythritol 2,4-cyclodiphosphate + CMP (R05637, EC 4.6.1.12). Catalysed by 2-C-methyl-D-erythritol 2,4-cyclodiphosphate synthase: ispF (TUE45_04145).
6. 2-C-Methyl-D-erythritol 2,4-cyclodiphosphate <=> 1-Hydroxy-2-methyl-2-butenyl 4-diphosphate. 2-C-Methyl-D-erythritol 2,4-cyclodiphosphate + 2 Reduced ferredoxin <=> 1-Hydroxy-2-methyl-2-butenyl 4-diphosphate + H2O + 2 Oxidized ferredoxin (R08689, EC 1.17.7.1). Catalysed by (E)-4-hydroxy-3-methylbut-2-enyl-diphosphate synthase: ispG_1 (TUE45_06196), ispG_2 (TUE45_07307). Alternatively: 1-Hydroxy-2-methyl-2-butenyl 4-diphosphate + H2O + Oxidized flavodoxin <=> 2-C-Methyl-D-erythritol 2,4-cyclodiphosphate + Reduced flavodoxin (R10859, EC 1.17.7.3). Catalysed by (E)-4-hydroxy-3-methylbut-2-enyl-diphosphate synthase: ispG_1, ispG_2.
7. 1-Hydroxy-2-methyl-2-butenyl 4-diphosphate <=> Isopentenyl diphosphate. 1-Hydroxy-2-methyl-2-butenyl 4-diphosphate + 2 Reduced ferredoxin + 2 H+ <=> Isopentenyl diphosphate + 2 Oxidized ferredoxin + H2O (R05884, EC 1.17.7.4). Catalysed by 4-hydroxy-3-methylbut-2-en-1-yl diphosphate reductase: ispH (TUE45_05572).
8. Isopentenyl diphosphate <=> Dimethylallyl diphosphate (R01123, EC 5.3.3.2). Catalysed by isopentenyl-diphosphate Delta-isomerase: idi (TUE45_07290).

Reaction sequence 12 (genes listed for only part of it):
1. Malonyl-CoA <=> 3,5,7,9,11,13,15-Heptaoxo-hexadecanoyl-[acp]. 8 Malonyl-CoA + Acyl-carrier protein <=> 3,5,7,9,11,13,15-Heptaoxo-hexadecanoyl-[acp] + 8 CO2 + 8 CoA (R09258, EC 2.3.1.-). Catalysed by minimal PKS ketosynthase (KS/KS alpha): TUE45_01297, TUE45_01570; minimal PKS chain-length factor (CLF/KS beta): TUE45_01296, TUE45_01569; minimal PKS acyl carrier protein: TUE45_01110, TUE45_01317, TUE45_01568.
2. 3,5,7,9,11,13,15-Heptaoxo-hexadecanoyl-[acp] <=> 7,9,12-Octaketide intermediate 1 (R09259). Catalysed by minimal PKS ketosynthase (KS/KS alpha): TUE45_01297, TUE45_01570; minimal PKS chain-length factor (CLF/KS beta): TUE45_01296, TUE45_01569; minimal PKS acyl carrier protein: TUE45_01110, TUE45_01317, TUE45_01568.
3. 7,9,12-Octaketide intermediate 1 <=> 7,9,12-Octaketide intermediate 2. 7,9,12-Octaketide intermediate 1 + NADPH + H+ <=> 7,9,12-Octaketide intermediate 2 + NADP+ (R09262, EC 1.1.1.-). Catalysed by ketoreductase: actIII_1 (TUE45_01316), actIII_2 (TUE45_01559).
4. 7,9,12-Octaketide intermediate 2 <=> 7,9,12-Octaketide intermediate 3. 7,9,12-Octaketide intermediate 2 <=> 7,9,12-Octaketide intermediate 3 + 2 H2O (R09265, EC 4.2.1.-). Catalysed by aromatase: TUE45_01286, TUE45_01574.
5. 7,9,12-Octaketide intermediate 3 <=> Octaketide bicyclic intermediate. 7,9,12-Octaketide intermediate 3 <=> Octaketide bicyclic intermediate + H2O (R09305, EC 4.-.-.-). Catalysed by cyclase: ccrA (TUE45_01293), cphA (TUE45_01564).
6. From the substrate of step 1: Malonamoyl-[acyl-carrier protein] + Malonyl-CoA <=> 18-Carbamoyl-3,5,7,9,11,13,15,17-octaoxooctadecanoyl-[acp]. Malonamoyl-[acyl-carrier protein] + 8 Malonyl-CoA <=> 18-Carbamoyl-3,5,7,9,11,13,15,17-octaoxooctadecanoyl-[acp] + 8 CO2 + 8 CoA (R11516, EC 2.3.1.260). Catalysed by minimal PKS ketosynthase (KS/KS alpha): TUE45_01297, TUE45_01570; minimal PKS chain-length factor (CLF/KS beta): TUE45_01296, TUE45_01569; minimal PKS acyl carrier protein: TUE45_01110, TUE45_01317, TUE45_01568.
7. 18-Carbamoyl-3,5,7,9,11,13,15,17-octaoxooctadecanoyl-[acp] <=> C-9 Reduced nonaketamide. 18-Carbamoyl-3,5,7,9,11,13,15,17-octaoxooctadecanoyl-[acp] + NADPH + H+ <=> C-9 Reduced nonaketamide + NADP+ (R06642, EC 1.1.1.-). Catalysed by ketoreductase: actIII_1, actIII_2.
8. C-9 Reduced nonaketamide <=> Nonaketamide monocyclic intermediate. Reaction R09187. No gene is listed for this step.
9. Nonaketamide monocyclic intermediate <=> Nonaketamide tricyclic intermediate. Reaction R09188. No gene is listed for this step.
10. From the substrate of step 6: Malonyl-CoA <=> 3,5,7,9,11,13,15,17,19-Nonaoxo-eicosanoyl-[acp]. 10 Malonyl-CoA + Acyl-carrier protein <=> 3,5,7,9,11,13,15,17,19-Nonaoxo-eicosanoyl-[acp] + 10 CO2 + 10 CoA (R06643, EC 2.3.1.235, 2.3.1.-). Catalysed by minimal PKS ketosynthase (KS/KS alpha): TUE45_01297, TUE45_01570; minimal PKS chain-length factor (CLF/KS beta): TUE45_01296, TUE45_01569; minimal PKS acyl carrier protein: TUE45_01110, TUE45_01317, TUE45_01568.
11. 3,5,7,9,11,13,15,17,19-Nonaoxo-eicosanoyl-[acp] <=> 7,9,12-Decaketide intermediate 1. Reaction R09260. No gene is listed for this step.
12. 7,9,12-Decaketide intermediate 1 <=> 7,9,12-Decaketide intermediate 2. 7,9,12-Decaketide intermediate 1 + NADPH + H+ <=> 7,9,12-Decaketide intermediate 2 + NADP+ (R09263, EC 1.1.1.-). Catalysed by ketoreductase: actIII_1, actIII_2.
13. 7,9,12-Decaketide intermediate 2 <=> 7,9,12-Decaketide intermediate 3. Reaction R09266. No gene is listed for this step.
14. 7,9,12-Decaketide intermediate 3 <=> Deoxynogalonate. Reaction R09325. No gene is listed for this step.
15. From the product of step 10: 3,5,7,9,11,13,15,17,19-Nonaoxo-eicosanoyl-[acp] <=> 7,12-Decaketide intermediate 1. Reaction R09268. No gene is listed for this step.
16. 7,12-Decaketide intermediate 1 <=> Decaketide tricyclic intermediate. Reaction R09350. No gene is listed for this step.
17. From the product of step 10: 3,5,7,9,11,13,15,17,19-Nonaoxo-eicosanoyl-[acp] <=> 9,14-Decaketide intermediate 1. Reaction R09269. No gene is listed for this step.

Reaction sequence 13:
1. L-Glutamyl-tRNA(Glu) <=> (S)-4-Amino-5-oxopentanoate. L-Glutamyl-tRNA(Glu) + NADPH + H+ <=> (S)-4-Amino-5-oxopentanoate + tRNA(Glu) + NADP+ (R04109, EC 1.2.1.70). Catalysed by glutamyl-tRNA reductase: hemA (TUE45_04985).
2. (S)-4-Amino-5-oxopentanoate <=> 5-Aminolevulinate. 5-Aminolevulinate <=> (S)-4-Amino-5-oxopentanoate (R02272, EC 5.4.3.8). Catalysed by glutamate-1-semialdehyde 2,1-aminomutase: hemL (TUE45_00826), hemL2 (TUE45_05064).
3. 5-Aminolevulinate <=> Porphobilinogen. 2 5-Aminolevulinate <=> Porphobilinogen + 2 H2O (R00036, EC 4.2.1.24). Catalysed by porphobilinogen synthase: hemB (TUE45_04995).
4. Porphobilinogen <=> Hydroxymethylbilane. 4 Porphobilinogen + H2O <=> Hydroxymethylbilane + 4 Ammonia (R00084, EC 2.5.1.61). Catalysed by hydroxymethylbilane synthase: hemC_1 (TUE45_00867), hemC_2 (TUE45_04986).
5. Hydroxymethylbilane <=> Uroporphyrinogen III. Hydroxymethylbilane <=> Uroporphyrinogen III + H2O (R03165, EC 4.2.1.75). Catalysed by uroporphyrinogen-III synthase: TUE45_03550.
6. Uroporphyrinogen III <=> Coproporphyrinogen III. Uroporphyrinogen III <=> Coproporphyrinogen III + 4 CO2 (R03197, EC 4.1.1.37). Catalysed by uroporphyrinogen decarboxylase: hemE (TUE45_06638).
7. Coproporphyrinogen III <=> Coproporphyrin III. Coproporphyrinogen III + 3 Oxygen <=> Coproporphyrin III + 3 Hydrogen peroxide (R04178, EC 1.3.3.15). Catalysed by protoporphyrinogen/coproporphyrinogen III oxidase: hemY (TUE45_06647).
8. Coproporphyrin III <=> Fe-coproporphyrin III. Fe-coproporphyrin III + 2 H+ <=> Coproporphyrin III + Fe2+ (R11329, EC 4.99.1.9). Catalysed by protoporphyrin/coproporphyrin ferrochelatase: hemH (TUE45_06368).
9. Fe-coproporphyrin III <=> Heme. Fe-coproporphyrin III + 2 Hydrogen peroxide <=> Heme + 2 CO2 + 4 H2O (R11522, EC 1.3.98.5). Catalysed by hydrogen peroxide-dependent heme synthase: TUE45_06648.

Reaction sequence 14:
1. ADP <=> dADP. dADP + Thioredoxin disulfide + H2O <=> Thioredoxin + ADP (R02017, EC 1.17.4.1). Catalysed by ribonucleoside-diphosphate reductase alpha chain: nrdZ_1 (TUE45_02866), nrdZ_2 (TUE45_05747), nrdJ (TUE45_06318); ribonucleoside-diphosphate reductase beta chain: nrdB_1 (TUE45_02867), nrdB_2 (TUE45_05746).
2. dADP <=> dATP. ATP + dADP <=> ADP + dATP (R01137, EC 2.7.4.6). Catalysed by nucleoside-diphosphate kinase: ndk (TUE45_02855), ndkA (TUE45_03216).
3. New starting compound: GDP <=> dGDP. dGDP + Thioredoxin disulfide + H2O <=> GDP + Thioredoxin (R02019, EC 1.17.4.1). Catalysed by ribonucleoside-diphosphate reductase alpha chain: nrdZ_1, nrdZ_2, nrdJ; ribonucleoside-diphosphate reductase beta chain: nrdB_1, nrdB_2.
4. dGDP <=> dGTP. ATP + dGDP <=> ADP + dGTP (R01857, EC 2.7.4.6). Catalysed by nucleoside-diphosphate kinase: ndk, ndkA.
5. New starting compound: CDP <=> dCDP. dCDP + Thioredoxin disulfide + H2O <=> Thioredoxin + CDP (R02024, EC 1.17.4.1). Catalysed by ribonucleoside-diphosphate reductase alpha chain: nrdZ_1, nrdZ_2, nrdJ; ribonucleoside-diphosphate reductase beta chain: nrdB_1, nrdB_2.
6. dCDP <=> dCTP. ATP + dCDP <=> ADP + dCTP (R02326, EC 2.7.4.6). Catalysed by nucleoside-diphosphate kinase: ndk, ndkA.
7. New starting compound: UDP <=> dUDP. dUDP + Thioredoxin disulfide + H2O <=> Thioredoxin + UDP (R02018, EC 1.17.4.1). Catalysed by ribonucleoside-diphosphate reductase alpha chain: nrdZ_1, nrdZ_2, nrdJ; ribonucleoside-diphosphate reductase beta chain: nrdB_1, nrdB_2.
8. dUDP <=> dUTP. ATP + dUDP <=> ADP + dUTP (R02331, EC 2.7.4.6). Catalysed by nucleoside-diphosphate kinase: ndk, ndkA.

Reaction sequence 15:
1. L-Glutamyl-tRNA(Glu) <=> (S)-4-Amino-5-oxopentanoate. Reaction R04109 (hemA), as in step 1 of reaction sequence 13.
2. (S)-4-Amino-5-oxopentanoate <=> 5-Aminolevulinate. Reaction R02272 (hemL, hemL2), as in step 2 of reaction sequence 13.
3. 5-Aminolevulinate <=> Porphobilinogen. Reaction R00036 (hemB), as in step 3 of reaction sequence 13.
4. Porphobilinogen <=> Hydroxymethylbilane. Reaction R00084 (hemC_1, hemC_2), as in step 4 of reaction sequence 13.
5. Hydroxymethylbilane <=> Uroporphyrinogen III. Reaction R03165 (TUE45_03550), as in step 5 of reaction sequence 13.
6. Uroporphyrinogen III <=> Precorrin 2. 2 S-Adenosyl-L-methionine + Uroporphyrinogen III <=> 2 S-Adenosyl-L-homocysteine + Precorrin 2 (R03194, EC 2.1.1.107). Catalysed by uroporphyrin-III C-methyltransferase / precorrin-2 dehydrogenase / sirohydrochlorin ferrochelatase: cysG (TUE45_01971).
7. Precorrin 2 <=> Sirohydrochlorin. Precorrin 2 + NAD+ <=> Sirohydrochlorin + NADH + H+ (R03947, EC 1.3.1.76). Catalysed by uroporphyrin-III C-methyltransferase / precorrin-2 dehydrogenase / sirohydrochlorin ferrochelatase: cysG.
8. Sirohydrochlorin <=> Siroheme. Siroheme + 2 H+ <=> Fe2+ + Sirohydrochlorin (R02864, EC 4.99.1.4). Catalysed by uroporphyrin-III C-methyltransferase / precorrin-2 dehydrogenase / sirohydrochlorin ferrochelatase: cysG.

Reaction sequence 16:
1. D-Fructose 6-phosphate <=> D-Glucosamine 6-phosphate. L-Glutamine + D-Fructose 6-phosphate <=> L-Glutamate + D-Glucosamine 6-phosphate (R00768, EC 2.6.1.16). Catalysed by glutamine---fructose-6-phosphate transaminase (isomerizing): glmS_2 (TUE45_03405), glmS_3 (TUE45_05252).
2. D-Glucosamine 6-phosphate <=> alpha-D-Glucosamine 1-phosphate. alpha-D-Glucosamine 1-phosphate <=> D-Glucosamine 6-phosphate (R02060, EC 5.4.2.10). Catalysed by phosphoglucosamine mutase: glmM (TUE45_05249).
3. alpha-D-Glucosamine 1-phosphate <=> N-Acetyl-alpha-D-glucosamine 1-phosphate. Acetyl-CoA + alpha-D-Glucosamine 1-phosphate <=> CoA + N-Acetyl-alpha-D-glucosamine 1-phosphate (R05332, EC 2.3.1.157). Catalysed by bifunctional UDP-N-acetylglucosamine pyrophosphorylase / glucosamine-1-phosphate N-acetyltransferase: glmU (TUE45_04532).
4. N-Acetyl-alpha-D-glucosamine 1-phosphate <=> UDP-N-acetyl-alpha-D-glucosamine. UTP + N-Acetyl-alpha-D-glucosamine 1-phosphate <=> Diphosphate + UDP-N-acetyl-alpha-D-glucosamine (R00416, EC 2.7.7.23). Catalysed by bifunctional UDP-N-acetylglucosamine pyrophosphorylase / glucosamine-1-phosphate N-acetyltransferase: glmU.
5. UDP-N-acetyl-alpha-D-glucosamine <=> UDP-N-acetyl-3-(1-carboxyvinyl)-D-glucosamine. Phosphoenolpyruvate + UDP-N-acetyl-alpha-D-glucosamine <=> UDP-N-acetyl-3-(1-carboxyvinyl)-D-glucosamine + Orthophosphate (R00660, EC 2.5.1.7). Catalysed by UDP-N-acetylglucosamine 1-carboxyvinyltransferase: murAA_1 (TUE45_03541), murAA_2 (TUE45_06609).
6. UDP-N-acetyl-3-(1-carboxyvinyl)-D-glucosamine <=> UDP-N-acetylmuramate. UDP-N-acetylmuramate + NAD+ <=> UDP-N-acetyl-3-(1-carboxyvinyl)-D-glucosamine + NADH + H+ (R03191, EC 1.3.1.98). Catalysed by UDP-N-acetylmuramate dehydrogenase: murB (TUE45_05182). Alternatively: UDP-N-acetylmuramate + NADP+ <=> UDP-N-acetyl-3-(1-carboxyvinyl)-D-glucosamine + NADPH + H+ (R03192, EC 1.3.1.98). Catalysed by UDP-N-acetylmuramate dehydrogenase: murB.

Reaction sequence 17:
1. L-Glutamate <=> N-Acetyl-L-glutamate. Acetyl-CoA + L-Glutamate <=> CoA + N-Acetyl-L-glutamate (R00259, EC 2.3.1.1). Catalysed by amino-acid N-acetyltransferase: argA (TUE45_04934); glutamate N-acetyltransferase / amino-acid N-acetyltransferase: argJ (TUE45_02001).
2. N-Acetyl-L-glutamate <=> N-Acetyl-L-glutamate 5-phosphate. ATP + N-Acetyl-L-glutamate <=> ADP + N-Acetyl-L-glutamate 5-phosphate (R02649, EC 2.7.2.8). Catalysed by acetylglutamate kinase: argB_1 (TUE45_02000).
3. N-Acetyl-L-glutamate 5-phosphate <=> N-Acetyl-L-glutamate 5-semialdehyde. N-Acetyl-L-glutamate 5-semialdehyde + Orthophosphate + NADP+ <=> N-Acetyl-L-glutamate 5-phosphate + NADPH + H+ (R03443, EC 1.2.1.38). Catalysed by N-acetyl-gamma-glutamyl-phosphate reductase: argC_1 (TUE45_02002).
4. N-Acetyl-L-glutamate 5-semialdehyde <=> N-Acetylornithine. N-Acetylornithine + 2-Oxoglutarate <=> N-Acetyl-L-glutamate 5-semialdehyde + L-Glutamate (R02283, EC 2.6.1.11). Catalysed by acetylornithine/N-succinyldiaminopimelate aminotransferase: argD_1.
5. N-Acetylornithine <=> L-Ornithine. N-Acetylornithine + H2O <=> Acetate + L-Ornithine (R00669, EC 3.5.1.16). Catalysed by acetylornithine deacetylase: argE (TUE45_06943). Alternatively: N-Acetylornithine + L-Glutamate <=> L-Ornithine + N-Acetyl-L-glutamate (R02282, EC 2.3.1.35). Catalysed by glutamate N-acetyltransferase / amino-acid N-acetyltransferase: argJ.

Reaction sequence 18:
1. L-Aspartate <=> 4-Phospho-L-aspartate. Reaction R00480 (ask), as in step 1 of reaction sequence 8.
2. 4-Phospho-L-aspartate <=> L-Aspartate 4-semialdehyde. Reaction R02291 (asd_1, asd_2), as in step 2 of reaction sequence 8.
3. L-Aspartate 4-semialdehyde <=> L-Homoserine. L-Homoserine + NAD+ <=> L-Aspartate 4-semialdehyde + NADH + H+ (R01773, EC 1.1.1.3). Catalysed by homoserine dehydrogenase: hom (TUE45_05829). Alternatively: L-Homoserine + NADP+ <=> L-Aspartate 4-semialdehyde + NADPH + H+ (R01775, EC 1.1.1.3). Catalysed by homoserine dehydrogenase: hom.
4. L-Homoserine <=> O-Phospho-L-homoserine. ATP + L-Homoserine <=> ADP + O-Phospho-L-homoserine (R01771, EC 2.7.1.39). Catalysed by homoserine kinase: thrB (TUE45_05831).
5. O-Phospho-L-homoserine <=> L-Threonine. O-Phospho-L-homoserine + H2O <=> L-Threonine + Orthophosphate (R01466, EC 4.2.3.1). Catalysed by threonine synthase: thrC_1 (TUE45_04179), thrC_2 (TUE45_05830).

Reaction sequence 19 (genes listed for only part of it):
1. Geranylgeranyl diphosphate <=> Prephytoene diphosphate. 2 Geranylgeranyl diphosphate <=> Diphosphate + Prephytoene diphosphate (R02065, EC 2.5.1.32). Catalysed by 15-cis-phytoene synthase: crtB_1 (TUE45_00773), crtB_3 (TUE45_07301), crtB (TUE45_pSRc_0267).
2. Prephytoene diphosphate <=> 15-cis-Phytoene. Prephytoene diphosphate <=> Diphosphate + 15-cis-Phytoene (R04218, EC 2.5.1.32). Catalysed by 15-cis-phytoene synthase: crtB_1, crtB_3, crtB.
3. 15-cis-Phytoene <=> 15,9'-dicis-Phytofluene. Reaction R09653. No gene is listed for this step.
4. 15,9'-dicis-Phytofluene <=> 9,15,9'-tricis-zeta-Carotene. Reaction R09654. No gene is listed for this step.
5. 9,15,9'-tricis-zeta-Carotene <=> 9,9'-dicis-zeta-Carotene. Reaction R09655. No gene is listed for this step.
6. 9,9'-dicis-zeta-Carotene <=> 7,9,9'-tricis-Neurosporene. Reaction R09656. No gene is listed for this step.
7. 7,9,9'-tricis-Neurosporene <=> 7,9,7',9'-tetracis-Lycopene. Reaction R09658. No gene is listed for this step.
8. 7,9,7',9'-tetracis-Lycopene <=> Lycopene. Reaction R07512. No gene is listed for this step.
9. From the product of step 2: 15-cis-Phytoene <=> all-trans-Phytofluene. 15-cis-Phytoene + Acceptor <=> all-trans-Phytofluene + Reduced acceptor (R09692, EC 1.3.99.28, 1.3.99.29, 1.3.99.31). Catalysed by phytoene desaturase: carA2 (TUE45_00774).
10. all-trans-Phytofluene <=> all-trans-zeta-Carotene. all-trans-Phytofluene + Acceptor <=> all-trans-zeta-Carotene + Reduced acceptor (R04787, EC 1.3.99.28, 1.3.99.29, 1.3.99.31). Catalysed by phytoene desaturase: carA2.
11. all-trans-zeta-Carotene <=> all-trans-Neurosporene. all-trans-zeta-Carotene + Reduced acceptor + Oxygen <=> all-trans-Neurosporene + 2 H2O + Acceptor (R04798, EC 1.3.99.26, 1.3.99.28, 1.3.99.31). Catalysed by phytoene desaturase: carA2.
12. all-trans-Neurosporene <=> Lycopene. all-trans-Neurosporene + Reduced acceptor + Oxygen <=> Lycopene + Acceptor + 2 H2O (R04800, EC 1.3.99.26, 1.3.99.31). Catalysed by phytoene desaturase: carA2.

Reaction sequence 20:
1. Xanthine <=> Urate. Xanthine + NAD+ + H2O <=> Urate + NADH + H+ (R02103, EC 1.17.1.4). Catalysed by xanthine dehydrogenase YagR molybdenum-binding subunit: xdhA (TUE45_00063), xdhA (TUE45_pSRc_0530); xanthine dehydrogenase YagS FAD-binding subunit: hcrB (TUE45_00062), hcrB (TUE45_pSRc_0529); xanthine dehydrogenase YagT iron-sulfur-binding subunit: kdhB (TUE45_00061), cutS (TUE45_pSRc_0528).
2. Urate <=> 5-Hydroxyisourate. Urate + Oxygen + H2O <=> 5-Hydroxyisourate + Hydrogen peroxide (R02106, EC 1.7.3.3). Catalysed by urate oxidase: uox (TUE45_06834).
3. 5-Hydroxyisourate <=> 5-Hydroxy-2-oxo-4-ureido-2,5-dihydro-1H-imidazole-5-carboxylate. 5-Hydroxyisourate + H2O <=> 5-Hydroxy-2-oxo-4-ureido-2,5-dihydro-1H-imidazole-5-carboxylate (R06601, EC 3.5.2.17). Catalysed by 5-hydroxyisourate hydrolase: hiuH (TUE45_06833).
4. 5-Hydroxy-2-oxo-4-ureido-2,5-dihydro-1H-imidazole-5-carboxylate <=> (S)-Allantoin. 5-Hydroxy-2-oxo-4-ureido-2,5-dihydro-1H-imidazole-5-carboxylate <=> (S)-Allantoin + CO2 (R06604, EC 4.1.1.97). Catalysed by 2-oxo-4-hydroxy-4-carboxy-5-ureidoimidazoline decarboxylase: TUE45_05401, pucL (TUE45_06832).
5. (S)-Allantoin <=> Allantoate. (S)-Allantoin + H2O <=> Allantoate (R02425, EC 3.5.2.5). Catalysed by allantoinase: allB (TUE45_06863).
6. Allantoate <=> Urea. Allantoate + H2O <=> (S)-Ureidoglycolate + Urea (R02422, EC 3.5.3.4). Catalysed by allantoicase: alc (TUE45_06864).

Reaction sequence 21:
1. UDP <=> dUDP. Reaction R02018 (nrdZ_1, nrdZ_2, nrdJ, nrdB_1, nrdB_2), as in step 7 of reaction sequence 14.
2. dUDP <=> dUTP. Reaction R02331 (ndk, ndkA), as in step 8 of reaction sequence 14.
3. dUTP <=> dUMP. dUTP + H2O <=> dUMP + Diphosphate (R02100, EC 3.6.1.23). Catalysed by dUTP diphosphatase: dut (TUE45_06378).
4. dUMP <=> dTMP. 5,10-Methylenetetrahydrofolate + dUMP + NADPH + H+ <=> Tetrahydrofolate + dTMP + NADP+ (R06613, EC 2.1.1.148). Catalysed by thymidylate synthase (FAD): thyX (TUE45_06236).
5. dTMP <=> dTDP. ATP + dTMP <=> ADP + dTDP (R02094, EC 2.7.4.9). Catalysed by dTMP kinase: tmk (TUE45_04855).
6. dTDP <=> dTTP. ATP + dTDP <=> ADP + dTTP (R02093, EC 2.7.4.6). Catalysed by nucleoside-diphosphate kinase: ndk, ndkA.

Reaction sequence 22 (genes listed for only part of it):
1. AMP <=> IMP. Reaction R00181. No gene is listed for this step.
2. IMP <=> Inosine. IMP + H2O <=> Inosine + Orthophosphate (R01126, EC 3.1.3.5). Catalysed by 5'-nucleotidase: yhcR (TUE45_04687); 5'-nucleotidase: nagD (TUE45_03452).
3. From the substrate of step 1: AMP <=> Adenosine. AMP + H2O <=> Adenosine + Orthophosphate (R00183, EC 3.1.3.5). Catalysed by 5'-nucleotidase: yhcR; 5'-nucleotidase: nagD.
4. Adenosine <=> Inosine. Adenosine + H2O <=> Inosine + Ammonia (R01560, EC 3.5.4.4). Catalysed by adenosine deaminase: TUE45_00741, TUE45_00950, TUE45_05186, TUE45_05444; purine-nucleoside/S-methyl-5'-thioadenosine phosphorylase / adenosine deaminase: yfiH (TUE45_02609).
5. Inosine <=> Hypoxanthine. Inosine + Orthophosphate <=> Hypoxanthine + alpha-D-Ribose 1-phosphate (R01863, EC 2.4.2.1). Catalysed by purine-nucleoside phosphorylase: punA (TUE45_05460); purine-nucleoside/S-methyl-5'-thioadenosine phosphorylase / adenosine deaminase: yfiH.
6. Hypoxanthine <=> Xanthine. Hypoxanthine + NAD+ + H2O <=> Xanthine + NADH + H+ (R01768, EC 1.17.1.4). Catalysed by xanthine dehydrogenase YagR molybdenum-binding subunit: xdhA; xanthine dehydrogenase YagS FAD-binding subunit: hcrB; xanthine dehydrogenase YagT iron-sulfur-binding subunit: kdhB, cutS.
7. Xanthine <=> Urate. Reaction R02103 (xdhA, hcrB, kdhB, cutS), as in step 1 of reaction sequence 20.

Reaction sequence 23:
1. Chorismate <=> 3-[(1-Carboxyvinyl)oxy]benzoate. Chorismate <=> 3-[(1-Carboxyvinyl)oxy]benzoate + H2O (R10666, EC 4.2.1.151). Catalysed by chorismate dehydratase: mqnA (TUE45_05107).
2. 3-[(1-Carboxyvinyl)oxy]benzoate <=> 6-Amino-6-deoxyfutalosine. S-Adenosyl-L-methionine + 3-[(1-Carboxyvinyl)oxy]benzoate + H2O <=> 6-Amino-6-deoxyfutalosine + L-Methionine + HCO3- (R10667, EC 2.5.1.120). Catalysed by aminodeoxyfutalosine synthase: mqnE_2 (TUE45_05083).
3. 6-Amino-6-deoxyfutalosine <=> Futalosine. 6-Amino-6-deoxyfutalosine + H2O <=> Futalosine + Ammonia (R10695, EC 3.5.4.40). Catalysed by aminodeoxyfutalosine deaminase: add2 (TUE45_06164).
4. Futalosine <=> Dehypoxanthine futalosine. Futalosine + H2O <=> Dehypoxanthine futalosine + Hypoxanthine (R08587, EC 3.2.2.26). Catalysed by futalosine hydrolase: mqnB (TUE45_04208).
5. Dehypoxanthine futalosine <=> Cyclic dehypoxanthine futalosine. Dehypoxanthine futalosine + S-Adenosyl-L-methionine <=> Cyclic dehypoxanthine futalosine + 5'-Deoxyadenosine + L-Methionine (R08588, EC 1.21.98.1). Catalysed by cyclic dehypoxanthinyl futalosine synthase: mqnE_3 (TUE45_05110).
6. Cyclic dehypoxanthine futalosine <=> 1,4-Dihydroxy-6-naphthoate. Cyclic dehypoxanthine futalosine <=> 1,4-Dihydroxy-6-naphthoate + Glycerone (R08589, EC 4.1.99.29). Catalysed by 5,8-dihydroxy-2-naphthoate synthase: mqnD (TUE45_04207).

Reaction sequence 24:
1. Ammonia <=> L-Glutamine. ATP + L-Glutamate + Ammonia <=> ADP + Orthophosphate + L-Glutamine (R00253, EC 6.3.1.2). Catalysed by glutamine synthetase: glnA_1 (TUE45_02038), glnA_2 (TUE45_02743), glnII (TUE45_02754), glnA_3 (TUE45_02803), glnA_4 (TUE45_07356).
2. L-Glutamine <=> Carbamoyl phosphate. 2 ATP + L-Glutamine + HCO3- + H2O <=> 2 ADP + Orthophosphate + L-Glutamate + Carbamoyl phosphate (R00575, EC 6.3.5.5). Catalysed by carbamoyl-phosphate synthase large subunit: carB_1 (TUE45_01888), carB_2 (TUE45_06915); carbamoyl-phosphate synthase small subunit: carA_1 (TUE45_01889), carA_2 (TUE45_06916).
3. Carbamoyl phosphate <=> L-Citrulline. Carbamoyl phosphate + L-Ornithine <=> Orthophosphate + L-Citrulline (R01398, EC 2.1.3.3). Catalysed by ornithine carbamoyltransferase: argF_1 (TUE45_03042), argF_2 (TUE45_06572).
4. L-Citrulline <=> N-(L-Arginino)succinate. ATP + L-Citrulline + L-Aspartate <=> AMP + Diphosphate + N-(L-Arginino)succinate (R01954, EC 6.3.4.5). Catalysed by argininosuccinate synthase: argG (TUE45_01991).
5. N-(L-Arginino)succinate <=> L-Arginine. N-(L-Arginino)succinate <=> Fumarate + L-Arginine (R01086, EC 4.3.2.1). Catalysed by argininosuccinate lyase: argH (TUE45_01990).
6. L-Arginine <=> CO2 + Ammonia. L-Arginine + 2 H2O <=> L-Ornithine + CO2 + 2 Ammonia (R13308, EC 3.5.3.27). Catalysed by arginine dihydrolase: TUE45_01609, TUE45_03870.

Reaction sequence 25:
1. IMP <=> Xanthosine 5'-phosphate. IMP + NAD+ + H2O <=> Xanthosine 5'-phosphate + NADH + H+ (R01130, EC 1.1.1.205). Catalysed by IMP dehydrogenase: guaB_2 (TUE45_05287), TUE45_05288.
2. Xanthosine 5'-phosphate <=> GMP. ATP + Xanthosine 5'-phosphate + Ammonia <=> AMP + Diphosphate + GMP (R01230, EC 6.3.5.2). Catalysed by GMP synthase (glutamine-hydrolysing): guaA_1 (TUE45_05303). Alternatively: ATP + Xanthosine 5'-phosphate + L-Glutamine + H2O <=> AMP + Diphosphate + GMP + L-Glutamate (R01231, EC 6.3.5.2). Catalysed by GMP synthase (glutamine-hydrolysing): guaA_1.
3. GMP <=> GDP. ATP + GMP <=> ADP + GDP (R00332, EC 2.7.4.8). Catalysed by guanylate kinase: gmk (TUE45_01884), TUE45_pSRTUE45b_0069 (TUE45_pSRb_0069).
4. GDP <=> GTP. ATP + GDP <=> ADP + GTP (R00330, EC 2.7.4.6). Catalysed by nucleoside-diphosphate kinase: ndk, ndkA.

Reaction sequence 26:
1. UMP <=> UDP. ATP + UMP <=> ADP + UDP (R00158, EC 2.7.4.22). Catalysed by uridylate kinase: pyrH (TUE45_06136).
2. UDP <=> UTP. ATP + UDP <=> ADP + UTP (R00156, EC 2.7.4.6). Catalysed by nucleoside-diphosphate kinase: ndk, ndkA.
3. UTP <=> CTP. ATP + UTP + Ammonia <=> ADP + Orthophosphate + CTP (R00571, EC 6.3.4.2). Catalysed by CTP synthase: pyrG_1 (TUE45_00682), pyrG_2 (TUE45_02245). Alternatively: ATP + UTP + L-Glutamine + H2O <=> ADP + Orthophosphate + CTP + L-Glutamate (R00573, EC 6.3.4.2). Catalysed by CTP synthase: pyrG_1, pyrG_2.
4. CTP <=> CDP. ATP + CDP <=> ADP + CTP (R00570, EC 2.7.4.6). Catalysed by nucleoside-diphosphate kinase: ndk, ndkA.

Reaction sequence 27:
1. L-Aspartate <=> 4-Phospho-L-aspartate. Reaction R00480 (ask), as in step 1 of reaction sequence 8.

The pathway described above: Metabolic pathways - Streptomyces reticuli
KEGG pathway srw01100
